Vitamin B6 metabolism in an organism or community that the file does not name
Subsystem of HepG2model_modified (SysBioChalmers/EnzymeConstrained_humanModels), a genome-scale metabolic model of an organism or community that the file does not name. It holds 11 reactions and 7 genes.

- H2O + pyridoxal-phosphate => Pi + pyridoxal in the cytosol. HMR_4064 (EC 3.1.3.74), encoded by SH3BP1 or PHOSPHO2 or KLHL23 or PDXP.
- ATP + pyridoxal => ADP + pyridoxal-phosphate in the cytosol. HMR_4065 (EC 2.7.1.35), encoded by PDXK.
- H2O2 + pyridoxal <=> O2 + pyridoxine in the cytosol. HMR_4071 (EC 1.1.3.12, 1.4.3.5), encoded by PNPO.
- ATP + pyridoxine => ADP + pyridoxine-phosphate in the cytosol. HMR_4066 (EC 2.7.1.35), encoded by PDXK.
- O2 + pyridoxine-phosphate => H2O2 + pyridoxal-phosphate in the cytosol. HMR_4067 (EC 1.4.3.5), encoded by PNPO.
- H2O + pyridoxine-phosphate => Pi + pyridoxine in the cytosol. HMR_8725 (EC 3.1.3.74), encoded by PHOSPHO2 or PDXP.
- H2O + O2 + pyridoxal => 4-pyridoxate + H2O2 in the cytosol. HMR_8102 (EC 1.2.3.1), encoded by AOX1.
- ATP + pyridoxamine => ADP + pyridoxamine-phosphate in the cytosol. HMR_4068 (EC 2.7.1.35), encoded by PDXK.
- H2O + O2 + pyridoxamine-phosphate => H2O2 + NH3 + pyridoxal-phosphate in the cytosol. HMR_4069 (EC 1.4.3.5), encoded by PNPO.
- H2O + pyridoxamine-phosphate => Pi + pyridoxamine in the cytosol. HMR_8724 (EC 3.1.3.74), encoded by PHOSPHO2 or PDXP.
- H2O + O2 + pyridoxamine => H2O2 + NH3 + pyridoxal in the cytosol. HMR_4070 (EC 1.4.3.5), encoded by PNPO.